Cardiolipin Biosynthesis CL(a-13:0/i-19:0/i-15:0/i-14:0)[rac] (SMP0468045)

Organism: Homo sapiens
Category: Metabolite Pathway / Metabolic

Summary
Cardiolipin (CL) is an important component of the inner mitochondrial membrane where it constitutes about 20% of the total lipid composition. It is essential for the optimal function of numerous enzymes that are involved in mitochondrial energy metabolism (Wikipedia). Cardiolipin biosynthesis occurs mainly in the mitochondria, but there also exists an alternative synthesis route for CDP-diacylglycerol that takes place in the endoplasmic reticulum. This second route may supplement this pathway. All membrane-localized enzymes are coloured dark green in the image. First, dihydroxyacetone phosphate (or glycerone phosphate) from glycolysis is used by the cytosolic enzyme glycerol-3-phosphate dehydrogenase [NAD(+)] to synthesize sn-glycerol 3-phosphate. Second, the mitochondrial outer membrane enzyme glycerol-3-phosphate acyltransferase esterifies an acyl-group to the sn-1 position of sn-glycerol 3-phosphate to form 1-acyl-sn-glycerol 3-phosphate (lysophosphatidic acid or LPA). Third, the enzyme 1-acyl-sn-glycerol-3-phosphate acyltransferase converts LPA into phosphatidic acid (PA or 1,2-diacyl-sn-glycerol 3-phosphate) by esterifying an acyl-group to the sn-2 position of the glycerol backbone. PA is then transferred to the inner mitochondrial membrane to continue cardiolipin synthesis. Fourth, magnesium-dependent phosphatidate cytidylyltransferase catalyzes the conversion of PA into CDP-diacylglycerol. Fifth, CDP-diacylglycerol--glycerol-3-phosphate 3-phosphatidyltransferase synthesizes phosphatidylglycerophosphate (PGP). Sixth, phosphatidylglycerophosphatase and protein-tyrosine phosphatase dephosphorylates PGP to form phosphatidylglycerol (PG). Last, cardiolipin synthase catalyzes the synthesis of cardiolipin by transferring a phosphatidyl group from a second CDP-diacylglycerol to PG. It requires a divalent metal cation cofactor.

References
PMID 16678169, PMID 21173190, PMID 22409430, PMID 16460752, PMID 24549054, PMID 7772607, PMID 14702039, PMID 17974005